Gut microbiome atlas model msp_0154: Galactose metabolism
Organism: Fusicatenibacter saccharivorans (metagenomic species pangenome msp_0154)
20 reactions.
The model file names no subsystems; reactions are grouped by the subsystem or pathway that their identifiers have in BiGG, VMH, KEGG or MetaCyc, so a group may be only a fragment of its pathway.

1. UDPglucose 4-epimerase, EC 5.1.3.2
   UDP-glucose <-> UDP-galactose  (cytosol)

2. UDP-D-galactopyranose furanomutase, EC 5.4.99.9
   UDP-galactose <-> UDP-D-galacto-1,4-furanose  (cytosol)

3. UDPglucose:alpha-D-galactose-1-phosphate uridylyltransferase, EC 2.7.7.12
   UDP-glucose + D-Galactose 1-phosphate <-> UDP-galactose + Glucose-1-phosphate  (cytosol)

4. Galactosylglycerol galactohydrolase, EC 3.2.1.22
   H2O + Galactosylglycerol -> Glycerol + Galactose  (cytosol)

5. ATP:D-galactose 1-phosphotransferase, EC 2.7.1.6
   ATP + Galactose -> ADP + D-Galactose 1-phosphate  (cytosol)

6. 1-alpha-D-Galactosyl-myo-inositol galactohydrolase, EC 3.2.1.22
   H2O + Galactinol -> Galactose + L-Inositol  (cytosol)

7. Epimelibiose galactohydrolase, EC 3.2.1.22
   H2O + Epimelibiose -> Galactose + D-Mannose  (cytosol)

8. Melibiitol galactohydrolase, EC 3.2.1.22
   H2O + Melibiitol -> Galactose + Sorbitol  (cytosol)

9. D-Galactose 6-phosphate ketol-isomerase, EC 5.3.1.26
   6-Phospho-D-galactose <-> D-Tagatose 6-phosphate  (cytosol)

10. ATP:D-tagatose-6-phosphate 1-phosphotransferase, EC 2.7.1.11, 2.7.1.144, 2.7.1.145, 2.7.1.56
   ATP + D-Tagatose 6-phosphate -> ADP + D-Tagatose 1,6-biphosphate  (cytosol)

11. ITP:D-Tagatose 6-phosphate 1-phosphotransferase, EC 2.7.1.11
   ITP + D-Tagatose 6-phosphate <-> IDP + D-Tagatose 1,6-biphosphate  (cytosol)

12. CTP:D-Tagatose 6-phosphate 1-phosphotransferase, EC 2.7.1.11
   CTP + D-Tagatose 6-phosphate -> CDP + D-Tagatose 1,6-biphosphate  (cytosol)

13. UTP:D-Tagatose 6-phosphate 1-phosphotransferase, EC 2.7.1.11
   UTP + D-Tagatose 6-phosphate -> UDP + D-Tagatose 1,6-biphosphate  (cytosol)

14. a-galactosidase (stachyose), EC 3.2.1.22
   H2O + Stachyose -> Galactose + Melitose  (cytosol)

15. Raffinose galactohydrolase, EC 3.2.1.22
   H2O + Melitose -> Sucrose + Galactose  (cytosol)

16. alpha-D-Glucoside glucohydrolase, EC 3.2.1.20, 3.2.1.26, 3.2.1.48
   H2O + Sucrose -> D-Glucose + D-Fructose  (cytosol)

17. Raffinose fructohydrolase, EC 3.2.1.26
   H2O + Melitose -> D-Fructose + Melibiose  (cytosol)

18. alpha-D-Glucoside glucohydrolase, EC 3.2.1.20, 3.2.1.22
   H2O + Melibiose -> D-Glucose + Galactose  (cytosol)

19. Stachyose fructohydrolase, EC 3.2.1.26
   H2O + Stachyose -> D-Fructose + Manninotriose  (cytosol)

20. rxn03838, EC 3.2.1.22
   H2O + Manninotriose -> Galactose + Melibiose  (cytosol)